One subsystem of Lactobacillus acidophilus DSM 20079 = JCM 1132 = NBRC 13951 (Tjmoutinho/Lactobacillus), a genome-scale metabolic model of Lactobacillus acidophilus DSM 20079 = JCM 1132 = NBRC 13951 = CIP 76.13: 4 reactions and 3 genes.
The model file names no subsystems; reactions are grouped by the subsystem or pathway that their identifiers have in BiGG, VMH, KEGG or MetaCyc, so a group may be only a fragment of its pathway.

- Palmitoyl-CoA + Retinol ⇌ CoA + Retinol palmitate in the cytosol. Palmitoyl-CoA:retinol O-acyltransferase (EC 2.3.1.76), encoded by 1423717_._3_._peg_._86.
- Retinol + Acyl-CoA ⇌ CoA + H+ + Retinyl ester in the cytosol. Acyl-CoA:retinol O-acyltransferase (EC 2.3.1.76), encoded by 1423717_._3_._peg_._86.
- NAD + Retinol ⇌ NADH + H+ + Retinal in the cytosol. Retinol:NAD+ oxidoreductase (EC 1.1.1.1, 1.1.1.105), encoded by 1423717_._3_._peg_._1390 or 1423717_._3_._peg_._829.
- Palmitoyl-CoA + 11-cis-Retinol ⇌ CoA + 11-cis-Retinyl palmitate in the cytosol. Palmitoyl-CoA:retinol O-acyltransferase (EC 2.3.1.76), encoded by 1423717_._3_._peg_._86.

Subsystem: Retinol metabolism